De Novo Triacylglycerol Biosynthesis TG(18:0/22:1(13Z)/20:3(5Z,8Z,11Z)) (SMP0152357)

Organism: Bos taurus
Category: Metabolite Pathway / Metabolic
Propagated by homology from SMP0018541

Description:
A triglyceride (TG, triacylglycerol, TAG, or triacylglyceride) is an ester derived from glycerol and three fatty acids. Triglycerides are the main constituents of body fat in humans and other animals, as well as vegetable fat. They are also present in the blood to enable the bidirectional transference of adipose fat and blood glucose from the liver, and are a major component of human skin oils. (Wikipedia) De novo biosynthesis of triglycerides is also known as the phosphatidic acid pathway, and it is mainly associated with the liver and adipose tissue. All membrane-localized enzymes are coloured dark green in the image. First, dihydroxyacetone phosphate (or glycerone phosphate) from glycolysis is used by the cytosolic enzyme glycerol-3-phosphate dehydrogenase [NAD(+)] to synthesize sn-glycerol 3-phosphate. Second, the mitochondrial outer membrane enzyme glycerol-3-phosphate acyltransferase esterifies an acyl-group to the sn-1 position of sn-glycerol 3-phosphate to form 1-acyl-sn-glycerol 3-phosphate (lysophosphatidic acid or LPA). The next three steps are localized to the endoplasmic reticulum membrane. The enzyme 1-acyl-sn-glycerol-3-phosphate acyltransferase converts LPA into phosphatidic acid (1,2-diacyl-sn-glycerol 3-phosphate) by esterifying an acyl-group to the sn-2 position of the glycerol backbone. Next, magnesium-dependent phosphatidate phosphatase catalyzes the conversion of phosphatidic acid into diacylglycerol. Last, the enzyme diacylglycerol O-acyltransferase synthesizes triacylglycerol from diacylglycerol and a fatty acyl-CoA.

Reactions among these elements:
1. Dihydroxyacetone phosphate + NADH => Glycerol 3-phosphate + NAD; catalysed by Glycerol-3-phosphate dehydrogenase [NAD(+)], cytoplasmic (GPD1)
2. Stearoyl-CoA + Glycerol 3-phosphate => Coenzyme A + LysoPA(18:0/0:0); catalysed by Glycerol-3-phosphate acyltransferase (GNPAT), glycerol-3-phosphate acyltransferase
3. LysoPA(18:0/0:0) + Erucoyl-CoA => Coenzyme A + PA(18:0/22:1(13Z)); catalysed by 1-Acyl-sn-glycerol-3-phosphate acyltransferase (AGPAT1)
4. PA(18:0/22:1(13Z)) + Water => DG(18:0/22:1(13Z)/0:0) + Phosphate; catalysed by Phosphatidate phosphatase
5. DG(18:0/22:1(13Z)/0:0) + Meadoyl-CoA => TG(18:0/22:1(13Z)/20:3(5Z,8Z,11Z)) + Coenzyme A; catalysed by Diacylglycerol O-acyltransferase

Proteins:
Glycerol-3-phosphate dehydrogenase [NAD(+)], cytoplasmic (GPD1, Q5EA88)

Metabolites:
Coenzyme A; DG(18:0/22:1(13Z)/0:0); Dihydroxyacetone phosphate; Erucoyl-CoA; Glycerol 3-phosphate; Hydrogen Ion; LysoPA(18:0/0:0); Meadoyl-CoA; NAD; NADH; PA(18:0/22:1(13Z)); Phosphate; Stearoyl-CoA; TG(18:0/22:1(13Z)/20:3(5Z,8Z,11Z)); Water

References:
PMID 16305752, PMID 16276094, PMID 11860120, PMID 19393038, PMID 11827942, PMID 12077321